A KEGG organism pathway
Organism: Candidatus Portiera aleyrodidarum AF-CAI (Prokaryotes > Bacteria > other Gammaproteobacteria > Portiera)
The steps and any description are KEGG's general ones. This genome's genes are matched to them by orthology.

Reaction sequence 1
(1) 3-Methyl-2-oxobutanoic acid + Acetyl-CoA => alpha-Isopropylmalate. alpha-Isopropylmalate + CoA <=> Acetyl-CoA + 3-Methyl-2-oxobutanoic acid + H2O (R01213, EC 2.3.3.13). Catalysed by 2-isopropylmalate synthase: leuA (PLF_042).
(2) alpha-Isopropylmalate => (2R,3S)-3-Isopropylmalate. alpha-Isopropylmalate <=> 2-Isopropylmaleate + H2O (R03968, EC 4.2.1.33). Catalysed by 3-isopropylmalate/(R)-2-methylmalate dehydratase large subunit: leuC (PLF_045); 3-isopropylmalate/(R)-2-methylmalate dehydratase small subunit: leuD (PLF_046). Then: (2R,3S)-3-Isopropylmalate <=> 2-Isopropylmaleate + H2O (R04001, EC 4.2.1.33). Catalysed by 3-isopropylmalate/(R)-2-methylmalate dehydratase large subunit: leuC; 3-isopropylmalate/(R)-2-methylmalate dehydratase small subunit: leuD.
(3) (2R,3S)-3-Isopropylmalate => 4-Methyl-2-oxopentanoate. (2R,3S)-3-Isopropylmalate + NAD+ <=> (2S)-2-Isopropyl-3-oxosuccinate + NADH + H+ (R04426, EC 1.1.1.85). Catalysed by 3-isopropylmalate dehydrogenase: leuB (PLF_047). Then: 4-Methyl-2-oxopentanoate + CO2 <=> (2S)-2-Isopropyl-3-oxosuccinate (R01652). Non-enzymatic.

Reaction sequence 2 (genes listed for only part of it)
(1) Pyruvate => (S)-2-Acetolactate. (S)-2-Acetolactate + CO2 <=> 2 Pyruvate (R00226, EC 2.2.1.6). Catalysed by acetolactate synthase I/II/III large subunit: ilvI (PLF_101); acetolactate synthase I/III small subunit: ilvH (PLF_100).
(2) (S)-2-Acetolactate <=> 3-Hydroxy-3-methyl-2-oxobutanoic acid (R05071, EC 1.1.1.86). Catalysed by ketol-acid reductoisomerase: ilvC (PLF_099).
(3) 3-Hydroxy-3-methyl-2-oxobutanoic acid => (R)-2,3-Dihydroxy-3-methylbutanoate. (R)-2,3-Dihydroxy-3-methylbutanoate + NADP+ <=> 3-Hydroxy-3-methyl-2-oxobutanoic acid + NADPH + H+ (R04440, EC 1.1.1.86). Catalysed by ketol-acid reductoisomerase: ilvC.
Alternative to steps 2-3: (S)-2-Acetolactate => (R)-2,3-Dihydroxy-3-methylbutanoate. (R)-2,3-Dihydroxy-3-methylbutanoate + NADP+ <=> (S)-2-Acetolactate + NADPH + H+ (R04439, EC 1.1.1.86). Catalysed by ketol-acid reductoisomerase: ilvC.
(4) (R)-2,3-Dihydroxy-3-methylbutanoate => 3-Methyl-2-oxobutanoic acid. (R)-2,3-Dihydroxy-3-methylbutanoate <=> 3-Methyl-2-oxobutanoic acid + H2O (R04441, EC 4.2.1.9). Catalysed by dihydroxy-acid dehydratase: ilvD (PLF_192).
(5) 3-Methyl-2-oxobutanoic acid <=> L-Valine. Reaction R01214. No gene is listed for this step.
(6) New starting compound: 2-Oxobutanoate => (S)-2-Aceto-2-hydroxybutanoate. Pyruvate + 2-Oxobutanoate <=> (S)-2-Aceto-2-hydroxybutanoate + CO2 (R08648, EC 2.2.1.6). Catalysed by acetolactate synthase I/II/III large subunit: ilvI; acetolactate synthase I/III small subunit: ilvH.
(7) (S)-2-Aceto-2-hydroxybutanoate <=> (R)-3-Hydroxy-3-methyl-2-oxopentanoate (R05069, EC 1.1.1.86). Catalysed by ketol-acid reductoisomerase: ilvC.
(8) (R)-3-Hydroxy-3-methyl-2-oxopentanoate => (R)-2,3-Dihydroxy-3-methylpentanoate. (R)-2,3-Dihydroxy-3-methylpentanoate + NADP+ <=> (R)-3-Hydroxy-3-methyl-2-oxopentanoate + NADPH + H+ (R05068, EC 1.1.1.86). Catalysed by ketol-acid reductoisomerase: ilvC.
(9) (R)-2,3-Dihydroxy-3-methylpentanoate => (S)-3-Methyl-2-oxopentanoic acid. (R)-2,3-Dihydroxy-3-methylpentanoate <=> (S)-3-Methyl-2-oxopentanoic acid + H2O (R05070, EC 4.2.1.9). Catalysed by dihydroxy-acid dehydratase: ilvD.
(10) (S)-3-Methyl-2-oxopentanoic acid <=> L-Isoleucine. Reaction R02199. No gene is listed for this step.

Reaction sequence 3 (genes listed for only part of it)
(1) Pyruvate => (R)-2-Methylmalate. Reaction R07399. No gene is listed for this step.
(2) (R)-2-Methylmalate => 2-Methylmaleate. (R)-2-Methylmalate <=> 2-Methylmaleate + H2O (R03896, EC 4.2.1.35). Catalysed by 3-isopropylmalate/(R)-2-methylmalate dehydratase large subunit: leuC; 3-isopropylmalate/(R)-2-methylmalate dehydratase small subunit: leuD.
(3) 2-Methylmaleate => D-erythro-3-Methylmalate. 2-Methylmaleate + H2O <=> D-erythro-3-Methylmalate (R03898, EC 4.2.1.35). Catalysed by 3-isopropylmalate/(R)-2-methylmalate dehydratase large subunit: leuC; 3-isopropylmalate/(R)-2-methylmalate dehydratase small subunit: leuD.
(4) D-erythro-3-Methylmalate => 2-Oxobutanoate. 2-Oxobutanoate + CO2 + NADH + H+ <=> D-erythro-3-Methylmalate + NAD+ (R00994, EC 1.1.1.85). Catalysed by 3-isopropylmalate dehydrogenase: leuB.

Further reactions
N-Acetyl-L-glutamate 5-semialdehyde => N-Acetylornithine. N-Acetylornithine + 2-Oxoglutarate <=> N-Acetyl-L-glutamate 5-semialdehyde + L-Glutamate (R02283, EC 2.6.1.11). Catalysed by acetylornithine/N-succinyldiaminopimelate aminotransferase: argD (PLF_069).
L-Aspartate => 4-Phospho-L-aspartate. ATP + L-Aspartate <=> ADP + 4-Phospho-L-aspartate (R00480, EC 2.7.2.4). Catalysed by aspartate kinase: lysC (PLF_199).
4-Phospho-L-aspartate => L-Aspartate 4-semialdehyde. L-Aspartate 4-semialdehyde + Orthophosphate + NADP+ <=> 4-Phospho-L-aspartate + NADPH + H+ (R02291, EC 1.2.1.11). Catalysed by aspartate-semialdehyde dehydrogenase: asd (PLF_048).
2-Oxoglutarate => Succinyl-CoA. 2-Oxoglutarate + CoA + NAD+ <=> Succinyl-CoA + CO2 + NADH + H+ (R08549, EC 1.2.1.105). Catalysed by 2-oxoglutarate dehydrogenase E1 component: sucA (PLF_080); dihydrolipoyl dehydrogenase: lpd (PLF_078); 2-oxoglutarate dehydrogenase E2 component (dihydrolipoamide succinyltransferase): sucB (PLF_079).
2-Oxoadipate => Glutaryl-CoA. 2-Oxoadipate + CoA + NAD+ <=> Glutaryl-CoA + CO2 + NADH + H+ (R01933, EC 1.2.1.-). Catalysed by dihydrolipoyl dehydrogenase: lpd; 2-oxoglutarate dehydrogenase E2 component (dihydrolipoamide succinyltransferase): sucB.
Pyruvate => Acetyl-CoA. Pyruvate + CoA + NAD+ <=> Acetyl-CoA + CO2 + NADH + H+ (R00209, EC 1.2.1.104). Catalysed by pyruvate dehydrogenase E1 component: aceE (PLF_173); dihydrolipoyl dehydrogenase: lpd; pyruvate dehydrogenase E2 component (dihydrolipoyllysine-residue acetyltransferase): aceF (PLF_172).
3-Methyl-2-oxobutanoic acid => 2-Methylpropanoyl-CoA. 3-Methyl-2-oxobutanoic acid + CoA + NAD+ <=> 2-Methylpropanoyl-CoA + CO2 + NADH + H+ (R01210, EC 1.2.1.25). Catalysed by dihydrolipoyl dehydrogenase: lpd.
(S)-3-Methyl-2-oxopentanoic acid => (S)-2-Methylbutanoyl-CoA. (S)-3-Methyl-2-oxopentanoic acid + CoA + NAD+ <=> (S)-2-Methylbutanoyl-CoA + CO2 + NADH + H+ (R03171, EC 1.2.1.25). Catalysed by dihydrolipoyl dehydrogenase: lpd.
alpha-Isopropylmalate => (2R,3S)-3-Isopropylmalate. (2R,3S)-3-Isopropylmalate <=> alpha-Isopropylmalate (R10170, EC 4.2.1.33). Catalysed by 3-isopropylmalate/(R)-2-methylmalate dehydratase large subunit: leuC; 3-isopropylmalate/(R)-2-methylmalate dehydratase small subunit: leuD.
(2R,3S)-3-Isopropylmalate => 4-Methyl-2-oxopentanoate. (2R,3S)-3-Isopropylmalate + NAD+ <=> 4-Methyl-2-oxopentanoate + CO2 + NADH + H+ (R10052, EC 1.1.1.85). Catalysed by 3-isopropylmalate dehydrogenase: leuB.
4-Methyl-2-oxopentanoate => 3-Methylbutanoyl-CoA. 4-Methyl-2-oxopentanoate + CoA + NAD+ <=> 3-Methylbutanoyl-CoA + CO2 + NADH + H+ (R01651, EC 1.2.1.25). Catalysed by dihydrolipoyl dehydrogenase: lpd.
2-(2'-Methylthio)ethylmalic acid <=> 3-(2'-Methylthio)ethylmalic acid (R08620, EC 4.2.1.170). Catalysed by 3-isopropylmalate/(R)-2-methylmalate dehydratase large subunit: leuC.
2-(3'-Methylthio)propylmalic acid <=> 3-(3'-Methylthio)propylmalic acid (R08624, EC 4.2.1.170). Catalysed by 3-isopropylmalate/(R)-2-methylmalate dehydratase large subunit: leuC.
2-(4'-Methylthio)butylmalic acid <=> 3-(4'-Methylthio)butylmalic acid (R08628, EC 4.2.1.170). Catalysed by 3-isopropylmalate/(R)-2-methylmalate dehydratase large subunit: leuC.
2-(5'-Methylthio)pentylmalic acid <=> 3-(5'-Methylthio)pentylmalic acid (R08634, EC 4.2.1.170). Catalysed by 3-isopropylmalate/(R)-2-methylmalate dehydratase large subunit: leuC.
2-(6'-Methylthio)hexylmalic acid <=> 3-(6'-Methylthio)hexylmalic acid (R08641, EC 4.2.1.170). Catalysed by 3-isopropylmalate/(R)-2-methylmalate dehydratase large subunit: leuC.
2-(7'-Methylthio)heptylmalic acid <=> 3-(7'-Methylthio)heptylmalic acid (R08645, EC 4.2.1.170). Catalysed by 3-isopropylmalate/(R)-2-methylmalate dehydratase large subunit: leuC.

The pathway described above: 2-Oxocarboxylic acid metabolism - Candidatus Portiera aleyrodidarum AF-CAI
KEGG pathway pli01210
Class: Pathway map

Modules complete in this genome
Leucine biosynthesis, 2-oxoisovalerate => 2-oxoisocaproate (M00432)
Pyruvate oxidation, pyruvate => acetyl-CoA (M00307)
